One subsystem of bin12.mdl (vicru93/Community-scale-metabolic-modelling-in-AD), a genome-scale metabolic model of an organism or community that the file does not name: 6 reactions and 4 genes.
The model file names no subsystems; reactions are grouped by the subsystem or pathway that their identifiers have in BiGG, VMH, KEGG or MetaCyc, so a group may be only a fragment of its pathway.

reaction | equation | compartment | EC | gene rule | PMID
magnesium transport in/out via permease (no H+) | Mg [cytosol] <=> Mg [extracellular space] | several | 1.A.35.-.- | bin12.fa_assembly.RAST.CDS.1100 and bin12.fa_assembly.RAST.CDS.1100_mRNA | -
NMN permease (periplasm) | Nicotinamide ribonucleotide [extracellular space] <=> Nicotinamide ribonucleotide [cytosol] | several | - | bin12.fa_assembly.RAST.CDS.1367 and bin12.fa_assembly.RAST.CDS.1367_mRNA | -
O2 transport via diffusion | O2 [extracellular space] => O2 [cytosol] | several | - | - | -
acetaldehyde transport via diffusion (extracellular to periplasm) | Acetaldehyde [cytosol] <=> Acetaldehyde [extracellular space] | several | - | - | -
hydrogen transport via diffusion (extracellular to periplasm) | H2 [cytosol] <=> H2 [extracellular space] | several | - | - | -
thiosulfate transport via diffusion (extracellular to periplasm) | H2S2O3 [cytosol] <=> H2S2O3 [extracellular space] | several | - | - | -

Subsystem: Transport, Outer Membrane Porin